# Cardiolipin Biosynthesis CL(i-13:0/i-15:0/i-12:0/i-19:0) (SMP0057984, PW058909)

Organism: Homo sapiens
Category: Disease

## Description
Cardiolipin (CL) is an important component of the inner mitochondrial membrane where it constitutes about 20% of the total lipid composition. It is essential for the optimal function of numerous enzymes that are involved in mitochondrial energy metabolism. (Wikipedia) Cardiolipin biosynthesis occurs mainly in the mitochondria, but there also exists an alternative synthesis route for CDP-diacylglycerol that takes place in the endoplasmic reticulum. This second route may supplement this pathway. All membrane-localized enzymes are coloured dark green in the image. First, dihydroxyacetone phosphate (or glycerone phosphate) from glycolysis is used by the cytosolic enzyme glycerol-3-phosphate dehydrogenase [NAD(+)] to synthesize sn-glycerol 3-phosphate. Second, the mitochondrial outer membrane enzyme glycerol-3-phosphate acyltransferase esterifies an acyl-group to the sn-1 position of sn-glycerol 3-phosphate to form 1-acyl-sn-glycerol 3-phosphate (lysophosphatidic acid or LPA). Third, the enzyme 1-acyl-sn-glycerol-3-phosphate acyltransferase converts LPA into phosphatidic acid (PA or 1,2-diacyl-sn-glycerol 3-phosphate) by esterifying an acyl-group to the sn-2 position of the glycerol backbone. PA is then transferred to the inner mitochondrial membrane to continue cardiolipin synthesis. Fourth, magnesium-dependent phosphatidate cytidylyltransferase catalyzes the conversion of PA into CDP-diacylglycerol. Fifth, CDP-diacylglycerol--glycerol-3-phosphate 3-phosphatidyltransferase synthesizes phosphatidylglycerophosphate (PGP). Sixth, phosphatidylglycerophosphatase and protein-tyrosine phosphatase dephosphorylates PGP to form phosphatidylglycerol (PG). Last, cardiolipin synthase catalyzes the synthesis of cardiolipin by transferring a phosphatidyl group from a second CDP-diacylglycerol to PG. It requires a divalent metal cation cofactor. Newly synthesized cardiolipins undergo remodeling, a process carried out by the enzyme tafazzin. A mutated tafazzin gene disrupts this post-synthetic remodeling and causes Barth syndrome (BTHS), an X-linked human disease (PMID: 16973164). BTHS patients seem to lack acyl specificity and consequently, many potential cardiolipin species can exist (PMID: 16226238).

## Steps
1. NADH + Dihydroxyacetone phosphate + Hydrogen Ion => NAD + Glycerol 3-phosphate; enzyme: Glycerol-3-phosphate dehydrogenase [NAD(+)], cytoplasmic (GPD1)
2. Isotridecanoyl-CoA + Glycerol 3-phosphate => Coenzyme A + LPA(i-13:0/0:0); enzyme: Glycerol-3-phosphate acyltransferase 1, mitochondrial (GPAM)
3. LPA(i-13:0/0:0) + Isopentadecanoyl-CoA => Coenzyme A + PA(i-13:0/i-15:0); enzyme: 1-acyl-sn-glycerol-3-phosphate acyltransferase epsilon (AGPAT5)
4. PA(i-13:0/i-15:0) + Cytidine triphosphate => CDP-DG(i-13:0/i-15:0) + Pyrophosphate; enzyme: Phosphatidate cytidylyltransferase 2 (CDS2); EC 2.7.7.41
5. CDP-DG(i-13:0/i-15:0) + Glycerol 3-phosphate => Cytidine monophosphate + PGP(i-13:0/i-15:0); enzyme: CDP-diacylglycerol--glycerol-3-phosphate 3-phosphatidyltransferase, mitochondrial (PGS1); EC 2.7.8.5
6. Water + PGP(i-13:0/i-15:0) => PG(i-13:0/i-15:0) + Phosphate; enzyme: Phosphatidylglycerophosphatase and protein-tyrosine phosphatase 1 (PTPMT1)
7. PG(i-13:0/i-15:0) + CDP-DG(i-12:0/i-19:0) => Cytidine monophosphate + CL(i-13:0/i-15:0/i-12:0/i-19:0); enzyme: Cardiolipin synthase (CRLS1)

## Linked pathways
Glycolysis via Dihydroxyacetone phosphate

## Proteins
Phosphatidate cytidylyltransferase 2 (CDS2, O95674); Cardiolipin synthase (CRLS1, Q9UJA2); CDP-diacylglycerol--glycerol-3-phosphate 3-phosphatidyltransferase, mitochondrial (PGS1, Q32NB8); Glycerol-3-phosphate acyltransferase 1, mitochondrial (GPAM, Q9HCL2); Glycerol-3-phosphate dehydrogenase [NAD(+)], cytoplasmic (GPD1, P21695); Phosphatidylglycerophosphatase and protein-tyrosine phosphatase 1 (PTPMT1, Q8WUK0); 1-acyl-sn-glycerol-3-phosphate acyltransferase epsilon (AGPAT5, Q9NUQ2)

## Metabolites
CDP-DG(i-12:0/i-19:0); CDP-DG(i-13:0/i-15:0); CL(i-13:0/i-15:0/i-12:0/i-19:0); Coenzyme A; Cytidine monophosphate; Cytidine triphosphate; Dihydroxyacetone phosphate; Glycerol 3-phosphate; Hydrogen Ion; Isopentadecanoyl-CoA; Isotridecanoyl-CoA; LPA(i-13:0/0:0); NAD; NADH; PA(i-13:0/i-15:0); PG(i-13:0/i-15:0); PGP(i-13:0/i-15:0); Phosphate; Pyrophosphate; Water

## References
PMID 16678169, PMID 21173190, PMID 22409430, PMID 18238778, PMID 16460752, PMID 24549054, PMID 7772607, PMID 14702039, PMID 17974005